39488.252 (emmamglass/ProbioticsAndWomensHealth): Glycerophospholipid metabolism
Organism: Anaerobutyricum hallii
20 reactions and 26 genes.
The model file names no subsystems; reactions are grouped by the subsystem or pathway that their identifiers have in BiGG, VMH, KEGG or MetaCyc, so a group may be only a fragment of its pathway.
Identifiers like fsi:Flexsi_0525 are KEGG genes, often of other species, which seem to stand in for this genome's matching genes.

- Lecithin + H2O <-> Choline + H+ + 1,2-diacyl-sn-glycerol 3-phosphate in the cytosol. Phosphatidylcholine phosphatidohydrolase (EC 3.1.4.4), encoded by fsi:Flexsi_0525.
- Phosphatidylethanolamine + H2O <-> 1,2-diacyl-sn-glycerol 3-phosphate + H+ + Aminoethanol in the cytosol. Phosphatidylethanolamine phosphatidohydrolase (EC 3.1.4.4), encoded by fsi:Flexsi_0525.
- Aminoethanol -> NH3 + Acetaldehyde in the cytosol. Ethanolamine Ammonia-Lyase (Acetaldehyde-Forming) (EC 4.3.1.7), encoded by rho:RHOM_00340.
- CTP + 1,2-diacyl-sn-glycerol 3-phosphate <-> PPi + CDP-diacylglycerol in the cytosol. CTP:phosphatidate cytidyltransferase (EC 2.7.7.41), encoded by ehl:EHLA_0934.
- CDP-diacylglycerol + Phosphatidylglycerol <-> Cardiolipin + CMP + H+ in the cytosol. Cdp-Diacylglycerol:Phosphatidylglycerol 3-Phosphatidyltransferase (EC 2.7.8.-), encoded by ere:EUBREC_3482.
- 2 Phosphatidylglycerol <-> Cardiolipin + Glycerol in the cytosol. cardiolipin synthase (EC 2.7.8.-), encoded by anr:Ana3638_18280 or ehl:EHLA_0940 or xph:XppCFBP6546_13635 or rix:RO1_33790 or asl:Aeqsu_0779.
- Glycerol-3-phosphate + CDP-diacylglycerol <-> CMP + H+ + Phosphatidylglycerophosphate in the cytosol. CDPdiacylglycerol:sn-glycerol-3-phosphate 3-phosphatidyltransferase (EC 2.7.8.5), encoded by ehl:EHLA_1667.
- Phosphatidylglycerophosphate + H2O <-> Phosphate + Phosphatidylglycerol in the cytosol. Phosphatidylglycerophosphate phosphohydrolase (EC 3.1.3.27), encoded by spm:spyM18_1902.
- H+ + ps_BS <-> CO2 + Phosphatidylethanolamine in the cytosol. Phsophatidyl-L-serine carboxy-lyase (EC 4.1.1.65), encoded by lbl:LBL_1850 or lil:LA_2616 or lwl:FHG68_12300 or ehl:EHLA_2660.
- DL-Glyceryl 1-phosphate + NAD <-> NADH + H+ + Glycerone-phosphate in the cytosol. Sn-Glycerol-1-Phosphate:Nad 2-Oxidoreductase (EC 1.1.1.261), encoded by ehl:EHLA_0970 or ehl:EHLA_0116.
- Glycerol-3-phosphate + NAD <-> Glycerone-phosphate + NADH + H+ in the cytosol. 1.1.1.8-RXN (EC 1.1.1.94), encoded by ehl:EHLA_0660.
- NADP + Glycerol-3-phosphate <-> NADPH + H+ + Glycerone-phosphate in the cytosol. Glycerol-3-Phosphate Dehydrogenase (Nad(P)+)-(Nadp) (EC 1.1.1.94), encoded by ehl:EHLA_0660.
- FAD + Glycerol-3-phosphate <-> FADH2 + Glycerone-phosphate in the cytosol. RXN-6841 (EC 1.1.5.3, 1.1.99.5), encoded by ehl:EHLA_2795 or emt:CPZ25_004010 or emt:CPZ25_020315.
- NADP + DL-Glyceryl 1-phosphate <-> NADPH + H+ + Glycerone-phosphate in the cytosol. Sn-Glycerol-1-Phosphate:Nadp 2-Oxidoreductase (EC 1.1.1.261), encoded by ehl:EHLA_0970 or ehl:EHLA_0116.
- L-1-Lysophosphatidylethanolamine + H2O <-> Carboxylic acid + H+ + Glycerophosphoethanolamine in the cytosol. L-2-Lysophosphatidylethanolamine aldehydohydrolase (EC 3.1.1.5), encoded by rhg:EXZ61_03770.
- L-2-Lysophosphatidylethanolamine + H2O <-> Carboxylic acid + H+ + Glycerophosphoethanolamine in the cytosol. 1-Acyl-sn-glycero-3-phosphoethanolamine aldehydohydrolase (EC 3.1.1.5), encoded by rhg:EXZ61_03770.
- 2-Lysolecithin + H2O <-> Carboxylic acid + H+ + Glycerophosphocholine in the cytosol. 2-Lysophosphatidylcholine Acylhydrolase (EC 3.1.1.5), encoded by rhg:EXZ61_03770.
- Glycerophosphocholine + H2O -> H+ + Glycerol-3-phosphate + Choline in the cytosol. Sn-Glycero-3-Phosphocholine Glycerophosphohydrolase (EC 3.1.4.2, 3.1.4.46), encoded by acac:EYQ97_03840 or arf:AR1Y2_2897 or bprl:CL2_23660 or bcf:bcf_13095.
- 3-Lysolecithin + H2O <-> Fatty acid + H+ + Glycerophosphocholine in the cytosol. 2-Acyl-sn-glycero-3-phosphocholine acylhydrolase (EC 3.1.1.5), encoded by rhg:EXZ61_03770.
- Glycerophosphoethanolamine + H2O -> H+ + Glycerol-3-phosphate + Aminoethanol in the cytosol. Glycerophosphodiester phosphodiesterase (Glycerophosphoethanolamine) (EC 3.1.4.2, 3.1.4.46), encoded by acac:EYQ97_03840 or arf:AR1Y2_2897 or bprl:CL2_23660 or bcf:bcf_13095.

Genes: ehl:EHLA_0660, fsi:Flexsi_0525, ehl:EHLA_2795, emt:CPZ25_004010, emt:CPZ25_020315, anr:Ana3638_18280, ehl:EHLA_0940, xph:XppCFBP6546_13635, rix:RO1_33790, asl:Aeqsu_0779, rho:RHOM_00340, lbl:LBL_1850, lil:LA_2616, lwl:FHG68_12300, ehl:EHLA_2660, acac:EYQ97_03840, arf:AR1Y2_2897, bprl:CL2_23660, bcf:bcf_13095, spm:spyM18_1902, ehl:EHLA_0970, ehl:EHLA_0116, ehl:EHLA_0934, ere:EUBREC_3482, ehl:EHLA_1667, rhg:EXZ61_03770